Pathway: Degradation of aromatic compounds - Enterobacter intestinihominis
KEGG pathway eit01220
Organism: Enterobacter intestinihominis (Prokaryotes > Bacteria > Enterobacteria > Enterobacter)
Genes are placed on KEGG's reference pathway by orthology. The organism may not use every step.
Only part of this genome's gene assignments is listed here.
Class: Pathway map

Homoprotocatechuate degradation, homoprotocatechuate => 2-oxohept-3-enedioate (module M00533, partly present)
1) 3,4-Dihydroxyphenylacetate => 2-Hydroxy-5-carboxymethylmuconate semialdehyde. Reaction R03303.
2) 2-Hydroxy-5-carboxymethylmuconate semialdehyde => 5-Carboxymethyl-2-hydroxymuconate. Reaction R04418.
3) 5-Carboxymethyl-2-hydroxymuconate <=> 5-Carboxy-2-oxohept-3-enedioate (R04379, EC 5.3.3.10). Catalysed by 5-carboxymethyl-2-hydroxymuconate isomerase: ACN6BD_02985.
4) 5-Carboxy-2-oxohept-3-enedioate => 2-Hydroxyhepta-2,4-dienedioate. 5-Carboxy-2-oxohept-3-enedioate <=> 2-Hydroxyhepta-2,4-dienedioate + CO2 (R04380, EC 4.1.1.68). Catalysed by 5-oxopent-3-ene-1,2,5-tricarboxylate decarboxylase / 2-hydroxyhepta-2,4-diene-1,7-dioate isomerase: hpaG (ACN6BD_03000).
5) 2-Hydroxyhepta-2,4-dienedioate => 2-Oxohept-3-enedioate. 2-Oxohept-3-enedioate <=> 2-Hydroxyhepta-2,4-dienedioate (R04134, EC 5.3.3.-). Catalysed by 5-oxopent-3-ene-1,2,5-tricarboxylate decarboxylase / 2-hydroxyhepta-2,4-diene-1,7-dioate isomerase: hpaG.

Further reactions
  2-Hydroxymuconate <=> gamma-Oxalocrotonate (R03966, EC 5.3.2.6). Catalysed by 4-oxalocrotonate tautomerase: pptA (ACN6BD_11520).
  Acetaldehyde => Acetyl-CoA. Acetaldehyde + CoA + NAD+ <=> Acetyl-CoA + NADH + H+ (R00228, EC 1.2.1.10). Catalysed by acetaldehyde dehydrogenase / alcohol dehydrogenase: adhE (ACN6BD_12360).
  2-Hydroxy-5-methyl-cis,cis-muconate <=> 2-Oxo-5-methyl-cis-muconate (R05389, EC 5.3.2.6). Catalysed by 4-oxalocrotonate tautomerase: pptA.
  1-Hydroxymethylnaphthalene => 1-Naphthaldehyde. 1-Hydroxymethylnaphthalene + NAD+ <=> 1-Naphthaldehyde + NADH + H+ (R06917, EC 1.1.1.1). Catalysed by acetaldehyde dehydrogenase / alcohol dehydrogenase: adhE.
  (2-Naphthyl)methanol => 2-Naphthaldehyde. (2-Naphthyl)methanol + NAD+ <=> 2-Naphthaldehyde + NADH + H+ (R06927, EC 1.1.1.1). Catalysed by acetaldehyde dehydrogenase / alcohol dehydrogenase: adhE.
